# Pinene, camphor and geraniol degradation - Synechococcus sp. SynAce01
KEGG pathway syny00907
Organism: Synechococcus sp. SynAce01 (Prokaryotes > Bacteria > Cyanobacteriota > Synechococcus)
Projected from a reference pathway through KEGG orthologs, so not all of it need apply to this organism.
Class: Metabolism > Metabolism of terpenoids and polyketides

[Reactions]
- Geraniol => Geranial. Geraniol + NADP+ <=> Geranial + NADPH + H+ (R03581, EC 1.1.1.183). Catalysed by alcohol/geraniol dehydrogenase (NADP+): BM449_13200.
- Nerol => cis-Citral. Nerol + NADP+ <=> cis-Citral + NADPH + H+ (R08083, EC 1.1.1.183). Catalysed by alcohol/geraniol dehydrogenase (NADP+): BM449_13200.
